Arachidonic acid metabolism in Legionella wadsworthii
Subsystem of 28088.5 (emmamglass/ProbioticsAndWomensHealth), a genome-scale metabolic model of Legionella wadsworthii. It holds 3 reactions and 3 genes.
The model file names no subsystems; reactions are grouped by the subsystem or pathway that their identifiers have in BiGG, VMH, KEGG or MetaCyc, so a group may be only a fragment of its pathway.
Identifiers like hoh:Hoch_4302 are KEGG genes, often of other species, which seem to stand in for this genome's matching genes.

1. (5Z,13E)-(15S)-9alpha,11alpha,15-trihydroxyprosta-5,13- (rxn33373_c), EC 1.1.1.184, 1.1.1.189
   Dinoprostone + NADPH + H+ <-> PGF2a + NADP  (cytosol)
   Genes: hoh:Hoch_4302

2. Glutathione: 15-HPETE oxidoreductase (rxn04841_c), EC 1.11.1.9
   15(S)-HPETE + 2 GSH -> 15(S)-HETE + H2O + Oxidized glutathione  (cytosol)
   Genes: lbr:LVIS_2003 or lcj:NCTC11976_01033

3. Glutathione: 5-HPETE oxidoreductase (rxn04840_c), EC 1.11.1.9
   5(S)-HPETE + 2 GSH -> 5-HETE + H2O + Oxidized glutathione  (cytosol)
   Genes: lbr:LVIS_2003 or lcj:NCTC11976_01033